One subsystem of 2775506928_genes (wtscott31/megasphaera-mjr8396c-gem), a genome-scale metabolic model of Megasphaera sp. MJR8396C: 9 reactions and 5 genes.

1. 4-Hydroxybenzaldehyde:NADP+ oxidoreductase, EC 1.2.1.96
   H2O + NADP + p-Hydroxybenzaldehyde <-> 2 H+ + NADPH + 4-Hydroxybenzoate  (cytosol)
   Genes: 2776383028 or 2776383276

2. Phenylethylalcohol:NAD+ oxidoreductase, EC 1.1.1.1
   NAD + 2-phenylethanol <-> H+ + NADH + alpha-Tolualdehyde  (cytosol)
   Genes: 2776383206

3. (R)-2-Methylmalate hydro-lyase, EC 4.2.1.35
   D-Citramalate <-> H2O + Citraconate  (cytosol)
   Genes: 2776383423 and 2776383424

4. 4-Hydroxyphenylethanol:NAD+ oxidoreductase, EC 1.1.1.1
   NAD + Tyrosol <-> H+ + NADH + 4-Hydroxyphenylacetaldehyde  (cytosol)
   Genes: 2776383206

5. p-Methylbenzaldehyde:NADP+ oxidoreductase, EC 1.2.1.28
   H2O + NADP + p-Tolualdehyde <-> 2 H+ + NADPH + Toluate  (cytosol)

6. Benzaldehyde dehydrogenase, EC 1.2.1.28
   H2O + NAD + p-Tolualdehyde <-> 2 H+ + NADH + Toluate  (cytosol)

7. rxn03934, EC 1.2.1.28
   H2O + NADP + o-Tolualdehyde <-> 2 H+ + NADPH + o-Toluate  (cytosol)

8. rxn03935, EC 1.2.1.28
   H2O + NADP + m-Tolualdehyde <-> 2 H+ + NADPH + m-toluate  (cytosol)

9. Benzaldehyde dehydrogenase, EC 1.2.1.28
   H2O + NAD + m-Tolualdehyde <-> 2 H+ + NADH + m-toluate  (cytosol)

Subsystem: 2,5-xylenol and 3,5-xylenol degradation